One subsystem of AGORA2 Obesumbacterium proteus ATCC 12841, a genome-scale metabolic model of Obesumbacterium proteus ATCC 12841, version 2.01: 326 reactions (part 1 of 2).
Reactions are grouped by the subsystem they have in other AGORA2 strains.

1. 1,5-Diaminopentane diffusion extracellular to periplasm
   1,5-Diaminopentane [extracellular] ⇌ 1,5-Diaminopentane [periplasm]

2. Lysine/Cadaverine antiporter, periplasmatic
   1,5-Diaminopentane [cytoplasm] + H+ [periplasm] + L-lysine [periplasm] ⇌ 1,5-Diaminopentane [periplasm] + H+ [cytoplasm] + L-lysine [cytoplasm]

3. L-lysine reversible transport via proton symport, periplasmatic
   H+ [periplasm] + L-lysine [periplasm] ⇌ H+ [cytoplasm] + L-lysine [cytoplasm]

4. L-lysine transport out via proton antiport (cytoplasm to extracellular), periplasmatic
   H+ [periplasm] + L-lysine [cytoplasm] → H+ [cytoplasm] + L-lysine [periplasm]

5. L-lysine diffusion extracellular to periplasm
   L-lysine [extracellular] ⇌ L-lysine [periplasm]

6. meso-2,6-Diaminoheptanedioate diffusion extracellular to periplasm
   meso-2,6-Diaminoheptanedioate [extracellular] ⇌ meso-2,6-Diaminoheptanedioate [periplasm]

7. meso-2,6-Diaminoheptanedioate transport via proton symport, reversible, periplasmatic
   meso-2,6-Diaminoheptanedioate [periplasm] + H+ [periplasm] ⇌ meso-2,6-Diaminoheptanedioate [cytoplasm] + H+ [cytoplasm]

8. 2-Dehydro-3-deoxy-D-gluconate diffusion extracellular to periplasm
   2-Dehydro-3-deoxy-D-gluconate [extracellular] ⇌ 2-Dehydro-3-deoxy-D-gluconate [periplasm]

9. 2-dehydro-3-deoxy-D-gluconate transport via proton symport, reversible, periplasmatic
   2-Dehydro-3-deoxy-D-gluconate [periplasm] + H+ [periplasm] ⇌ 2-Dehydro-3-deoxy-D-gluconate [cytoplasm] + H+ [cytoplasm]

10. 4-Aminobutanoate diffusion extracellular to periplasm
   4-Aminobutanoate [extracellular] ⇌ 4-Aminobutanoate [periplasm]

11. 4-aminobutyrate reversible transport in via proton symport, irreversible, periplasmatic
   4-Aminobutanoate [periplasm] + H+ [periplasm] → 4-Aminobutanoate [cytoplasm] + H+ [cytoplasm]

12. 4-aminobutyrate/glutamate antiport, periplasmatic
   4-Aminobutanoate [cytoplasm] + L-glutamate [periplasm] ⇌ 4-Aminobutanoate [periplasm] + L-glutamate [cytoplasm]

13. acetaldehyde diffusion extracellular to periplasm
   Acetaldehyde [extracellular] ⇌ Acetaldehyde [periplasm]

14. Acetaldehyde Reversible Transport, periplasmatic
   Acetaldehyde [periplasm] ⇌ Acetaldehyde [cytoplasm]

15. N-acetyl-D-glucosamine diffusion extracellular to periplasm
   N-acetyl-D-glucosamine [extracellular] ⇌ N-acetyl-D-glucosamine [periplasm]

16. N-Acetyl-D-glucosamine transport via PEP:Pyr PTS, periplasmatic
   N-acetyl-D-glucosamine [periplasm] + Phosphoenolpyruvate [cytoplasm] → N-acetyl-D-glucosamine 6-phosphate(2-) [cytoplasm] + Pyruvate [cytoplasm]

17. acetate diffusion extracellular to periplasm
   Acetate [extracellular] ⇌ Acetate [periplasm]

18. acetate transporter, periplasmatic
   Acetate [periplasm] ⇌ Acetate [cytoplasm]

19. Adenosylcobalamin diffusion extracellular to periplasm
   Adenosylcobalamin [extracellular] ⇌ Adenosylcobalamin [periplasm]

20. Adenosylcobalamin transport via ABC system, periplasmatic
   Adenosylcobalamin [periplasm] + ATP [cytoplasm] + H2O [cytoplasm] → Adenosylcobalamin [cytoplasm] + ADP [cytoplasm] + H+ [cytoplasm] + phosphate [cytoplasm]

21. 2-Oxoglutarate diffusion extracellular to periplasm
   2-Oxoglutarate [extracellular] ⇌ 2-Oxoglutarate [periplasm]

22. 2-oxoglutarate reversible transport via symport, periplasmatic
   2-Oxoglutarate [periplasm] + H+ [periplasm] ⇌ 2-Oxoglutarate [cytoplasm] + H+ [cytoplasm]

23. L-alanyl-L-aspartate diffusion extracellular to periplasm
   L-alanyl-L-aspartate [extracellular] ⇌ L-alanyl-L-aspartate [periplasm]

24. L-alanyl-L-aspartate transport via ABC system, periplasmatic
   L-alanyl-L-aspartate [periplasm] + ATP [cytoplasm] + H2O [cytoplasm] → ADP [cytoplasm] + L-alanyl-L-aspartate [cytoplasm] + H+ [cytoplasm] + phosphate [cytoplasm]

25. L-alanyl-L-glutamine diffusion extracellular to periplasm
   L-alanyl-L-glutamine [extracellular] ⇌ L-alanyl-L-glutamine [periplasm]

26. L-alanyl-L-glutamine transport via ABC system, periplasmatic
   L-alanyl-L-glutamine [periplasm] + ATP [cytoplasm] + H2O [cytoplasm] → ADP [cytoplasm] + L-alanyl-L-glutamine [cytoplasm] + H+ [cytoplasm] + phosphate [cytoplasm]

27. L-alanyl-L-glutamate diffusion extracellular to periplasm
   L-alanyl-L-glutamate [extracellular] ⇌ L-alanyl-L-glutamate [periplasm]

28. L-alanyl-L-glutamate transport via ABC system, periplasmatic
   L-alanyl-L-glutamate [periplasm] + ATP [cytoplasm] + H2O [cytoplasm] → ADP [cytoplasm] + L-alanyl-L-glutamate [cytoplasm] + H+ [cytoplasm] + phosphate [cytoplasm]

29. L-alanylglycine diffusion extracellular to periplasm
   L-alanylglycine [extracellular] ⇌ L-alanylglycine [periplasm]

30. L-alanylglycine transport via ABC system, periplasmatic
   L-alanylglycine [periplasm] + ATP [cytoplasm] + H2O [cytoplasm] → ADP [cytoplasm] + L-alanylglycine [cytoplasm] + H+ [cytoplasm] + phosphate [cytoplasm]

31. L-alanyl-L-histidine diffusion extracellular to periplasm
   L-alanyl-L-histidine [extracellular] ⇌ L-alanyl-L-histidine [periplasm]

32. L-alanyl-L-histidine transport via ABC system, periplasmatic
   L-alanyl-L-histidine [periplasm] + ATP [cytoplasm] + H2O [cytoplasm] → ADP [cytoplasm] + L-alanyl-L-histidine [cytoplasm] + H+ [cytoplasm] + phosphate [cytoplasm]

33. L-alanyl-L-leucine diffusion extracellular to periplasm
   L-alanyl-L-leucine [extracellular] ⇌ L-alanyl-L-leucine [periplasm]

34. L-alanyl-L-leucine transport via ABC system, periplasmatic
   L-alanyl-L-leucine [periplasm] + ATP [cytoplasm] + H2O [cytoplasm] → ADP [cytoplasm] + L-alanyl-L-leucine [cytoplasm] + H+ [cytoplasm] + phosphate [cytoplasm]

35. L-alanyl-L-threonine diffusion extracellular to periplasm
   L-alanyl-L-threonine [extracellular] ⇌ L-alanyl-L-threonine [periplasm]

36. L-alanyl-L-threonine transport via ABC system, periplasmatic
   L-alanyl-L-threonine [periplasm] + ATP [cytoplasm] + H2O [cytoplasm] → ADP [cytoplasm] + L-alanyl-L-threonine [cytoplasm] + H+ [cytoplasm] + phosphate [cytoplasm]

37. D-alanine diffusion extracellular to periplasm
   D-alanine [extracellular] ⇌ D-alanine [periplasm]

38. D-Alanine Transport via Proton Symport, periplasmatic
   D-alanine [periplasm] + H+ [periplasm] ⇌ D-alanine [cytoplasm] + H+ [cytoplasm]

39. L-arabinose diffusion extracellular to periplasm
   L-arabinose [extracellular] ⇌ L-arabinose [periplasm]

40. L-arabinose transport via ABC system, periplasmatic, EC 3.6.3.17
   L-arabinose [periplasm] + ATP [cytoplasm] + H2O [cytoplasm] → ADP [cytoplasm] + L-arabinose [cytoplasm] + H+ [cytoplasm] + phosphate [cytoplasm]

41. L-arabinose transport via proton symport, periplasmatic
   L-arabinose [periplasm] + H+ [periplasm] ⇌ L-arabinose [cytoplasm] + H+ [cytoplasm]

42. Arbutin diffusion extracellular to periplasm
   Arbutin [extracellular] ⇌ Arbutin [periplasm]

43. arbutin transport via PEP:Pyr PTS, periplasmatic
   Arbutin [periplasm] + Phosphoenolpyruvate [cytoplasm] → Arbutin 6-phosphate [cytoplasm] + Pyruvate [cytoplasm]

44. L-arginine diffusion extracellular to periplasm
   L-arginine [extracellular] ⇌ L-arginine [periplasm]

45. L-arginine transport via ABC system, periplasmatic, EC 3.6.3.21
   L-arginine [periplasm] + ATP [cytoplasm] + H2O [cytoplasm] → ADP [cytoplasm] + L-arginine [cytoplasm] + H+ [cytoplasm] + phosphate [cytoplasm]

46. Y+Lat2 Utilized Transport, periplasmatic
   L-arginine [periplasm] + Ornithine [cytoplasm] ⇌ L-arginine [cytoplasm] + Ornithine [periplasm]

47. Ornithine diffusion extracellular to periplasm
   Ornithine [extracellular] ⇌ Ornithine [periplasm]

48. putrescine/ornithine antiporter, periplasmatic
   Ornithine [cytoplasm] + Putrescine [periplasm] ⇌ Ornithine [periplasm] + Putrescine [cytoplasm]

49. arsenite diffusion extracellular to periplasm
   arsenite [extracellular] ⇌ arsenite [periplasm]

50. arsenite transport via diffusion, periplasmatic
   arsenite [periplasm] ⇌ arsenite [cytoplasm]

51. arsenate diffusion extracellular to periplasm
   arsenate [extracellular] ⇌ arsenate [periplasm]

52. Arsenate transport via permease, periplasmatic
   arsenate [periplasm] ⇌ arsenate [cytoplasm]

53. L-aspartate diffusion extracellular to periplasm
   L-aspartate [extracellular] ⇌ L-aspartate [periplasm]

54. L-aspartate transport via ABC system, periplasmatic, EC 3.6.3.21
   L-aspartate [periplasm] + ATP [cytoplasm] + H2O [cytoplasm] → ADP [cytoplasm] + L-aspartate [cytoplasm] + H+ [cytoplasm] + phosphate [cytoplasm]

55. Aspartate transport via proton symport (2 H) irreversible, periplasmatic
   L-aspartate [periplasm] + 2 H+ [periplasm] → L-aspartate [cytoplasm] + 2 H+ [cytoplasm]

56. L-asparate transport via proton symport (3 H), periplasmatic
   L-aspartate [periplasm] + 3 H+ [periplasm] → L-aspartate [cytoplasm] + 3 H+ [cytoplasm]

57. L-aspartate transport in via proton symport, periplasmatic
   L-aspartate [periplasm] + H+ [periplasm] → L-aspartate [cytoplasm] + H+ [cytoplasm]

58. butanesulfonate diffusion extracellular to periplasm
   butanesulfonate [extracellular] ⇌ butanesulfonate [periplasm]

59. butanesulfonate transport via ABC system, periplasmatic
   ATP [cytoplasm] + butanesulfonate [periplasm] + H2O [cytoplasm] → ADP [cytoplasm] + butanesulfonate [cytoplasm] + H+ [cytoplasm] + phosphate [cytoplasm]

60. calcium(2+) diffusion extracellular to periplasm, EC 3.6.3.8
   calcium(2+) [extracellular] ⇌ calcium(2+) [periplasm]

61. Calcium transport via proton antiport, irreversible, periplasmatic
   calcium(2+) [periplasm] + H+ [cytoplasm] → calcium(2+) [cytoplasm] + H+ [periplasm]

62. Cob(I)alamin diffusion extracellular to periplasm
   Cob(I)alamin [extracellular] ⇌ Cob(I)alamin [periplasm]

63. Cob(1)alamin transport via ABC system, periplasmatic, EC 3.6.3.33
   ATP [cytoplasm] + Cob(I)alamin [periplasm] + H2O [cytoplasm] → ADP [cytoplasm] + Cob(I)alamin [cytoplasm] + H+ [cytoplasm] + phosphate [cytoplasm]

64. Cob(II)alamin diffusion extracellular to periplasm
   Cob(II)alamin [extracellular] ⇌ Cob(II)alamin [periplasm]

65. Cob(II)alamin transport via ABC system, periplasmatic
   ATP [cytoplasm] + Cob(II)alamin [periplasm] + H2O [cytoplasm] → ADP [cytoplasm] + Cob(II)alamin [cytoplasm] + H+ [cytoplasm] + phosphate [cytoplasm]

66. cadmium transport out via ABC system, periplasmatic
   ATP [cytoplasm] + Cadmium [cytoplasm] + H2O [cytoplasm] → ADP [cytoplasm] + Cadmium [periplasm] + H+ [cytoplasm] + phosphate [cytoplasm]

67. cadmium transport out via antiport, reversible, periplasmatic
   Cadmium [cytoplasm] + H+ [periplasm] + potassium [periplasm] ⇌ Cadmium [periplasm] + H+ [cytoplasm] + potassium [cytoplasm]

68. Cadmium diffusion extracellular to periplasm
   Cadmium [extracellular] ⇌ Cadmium [periplasm]

69. potassium transport via uniport reversible (facilitated diffusion), periplasmatic
   potassium [periplasm] ⇌ potassium [cytoplasm]

70. potassium proton antiporter irreversible, periplasmatic
   H+ [periplasm] + potassium [cytoplasm] → H+ [cytoplasm] + potassium [periplasm]

71. potassium diffusion extracellular to periplasm
   potassium [extracellular] ⇌ potassium [periplasm]

72. ZN2t4, periplasmatic
   H+ [periplasm] + potassium [periplasm] + Zinc [cytoplasm] ⇌ H+ [cytoplasm] + potassium [cytoplasm] + Zinc [periplasm]

73. Zinc diffusion extracellular to periplasm
   Zinc [extracellular] ⇌ Zinc [periplasm]

74. zinc transport via ABC system, periplasmatic, EC 3.6.3.5
   ATP [cytoplasm] + H2O [cytoplasm] + Zinc [periplasm] → ADP [cytoplasm] + H+ [cytoplasm] + phosphate [cytoplasm] + Zinc [cytoplasm]

75. cellobiose diffusion extracellular to periplasm
   cellobiose [extracellular] ⇌ cellobiose [periplasm]

76. cellobiose transport via PEPPyr PTS, periplasmatic
   cellobiose [periplasm] + Phosphoenolpyruvate [cytoplasm] → 6-Phospho-beta-D-glucosyl-(1,4)-D-glucose [cytoplasm] + Pyruvate [cytoplasm]

77. L-cysteinylglycine diffusion extracellular to periplasm
   L-cysteinylglycine [extracellular] ⇌ L-cysteinylglycine [periplasm]

78. L-cysteinylglycine transport via ABC system, periplasmatic
   ATP [cytoplasm] + L-cysteinylglycine [periplasm] + H2O [cytoplasm] → ADP [cytoplasm] + L-cysteinylglycine [cytoplasm] + H+ [cytoplasm] + phosphate [cytoplasm]

79. Citrate diffusion extracellular to periplasm
   Citrate [extracellular] ⇌ Citrate [periplasm]

80. Citrate transport via succinate antiport, periplasmatic
   Citrate [periplasm] + Succinate [cytoplasm] ⇌ Citrate [cytoplasm] + Succinate [periplasm]

81. succinate transport via proton symport (2 H), periplasmatic
   2 H+ [periplasm] + Succinate [periplasm] → 2 H+ [cytoplasm] + Succinate [cytoplasm]

82. succinate transport via proton symport, periplasmatic
   H+ [periplasm] + Succinate [periplasm] ⇌ H+ [cytoplasm] + Succinate [cytoplasm]

83. Succintate transport via proton symport (3 H), periplasmatic
   3 H+ [periplasm] + Succinate [periplasm] → 3 H+ [cytoplasm] + Succinate [cytoplasm]

84. Succinate diffusion extracellular to periplasm
   Succinate [extracellular] ⇌ Succinate [periplasm]

85. iron (III) dicitrate transport via ABC system, periplasmatic
   ATP [cytoplasm] + 2 Citrate [periplasm] + Fe3+ [periplasm] + H2O [cytoplasm] → ADP [cytoplasm] + 2 Citrate [cytoplasm] + Fe3+ [cytoplasm] + H+ [cytoplasm] + phosphate [cytoplasm]

86. Chloride diffusion extracellular to periplasm
   Chloride [extracellular] ⇌ Chloride [periplasm]

87. Major Facilitator(MFS) TCDB:2.A.1.14.6, periplasmatic
   Chloride [periplasm] ⇌ Chloride [cytoplasm]

88. carbon dioxide diffusion extracellular to periplasm
   CO2 [extracellular] ⇌ CO2 [periplasm]

89. CO2 Transporter via Diffusion, periplasmatic
   CO2 [periplasm] ⇌ CO2 [cytoplasm]

90. Co2+ diffusion extracellular to periplasm
   Co2+ [extracellular] ⇌ Co2+ [periplasm]

91. cobalt transport in/out via permease (no H+), periplasmatic
   Co2+ [cytoplasm] ⇌ Co2+ [periplasm]

92. L-Carnitine diffusion extracellular to periplasm
   L-Carnitine [extracellular] ⇌ L-Carnitine [periplasm]

93. Carnitine/butyrobetaine antiporter, periplasmatic
   L-Carnitine [periplasm] + gamma-butyrobetaine [cytoplasm] ⇌ L-Carnitine [cytoplasm] + gamma-butyrobetaine [periplasm]

94. gamma-butyrobetaine diffusion extracellular to periplasm
   gamma-butyrobetaine [extracellular] ⇌ gamma-butyrobetaine [periplasm]

95. cytosine diffusion extracellular to periplasm
   cytosine [extracellular] ⇌ cytosine [periplasm]

96. cytosine transport in via proton symport, periplasmatic
   cytosine [periplasm] + H+ [periplasm] → cytosine [cytoplasm] + H+ [cytoplasm]

97. crotonobetaine diffusion extracellular to periplasm
   crotonobetaine [extracellular] ⇌ crotonobetaine [periplasm]

98. Crotonobetaine transport, periplasmatic
   crotonobetaine [cytoplasm] → crotonobetaine [periplasm]

99. Cu2+ diffusion extracellular to periplasm
   Cu2+ [extracellular] ⇌ Cu2+ [periplasm]

100. Copper transport via ABC system, periplasmatic
   ATP [cytoplasm] + Cu2+ [periplasm] + H2O [cytoplasm] → ADP [cytoplasm] + Cu2+ [cytoplasm] + H+ [cytoplasm] + phosphate [cytoplasm]

101. Copper export via ATPase, periplasmatic
   ATP [cytoplasm] + Cu2+ [cytoplasm] + H2O [cytoplasm] → ADP [cytoplasm] + Cu2+ [periplasm] + H+ [cytoplasm] + phosphate [cytoplasm]

102. Cyanate diffusion extracellular to periplasm
   Cyanate [extracellular] ⇌ Cyanate [periplasm]

103. Cyanate transport via proton symport, periplasmatic
   Cyanate [periplasm] + H+ [periplasm] → Cyanate [cytoplasm] + H+ [cytoplasm]

104. diacetyl transport out via proton antiport, periplasmatic
   Diacetyl [cytoplasm] + H+ [periplasm] → Diacetyl [periplasm] + H+ [cytoplasm]

105. Diacetyl diffusion extracellular to periplasm
   Diacetyl [extracellular] ⇌ Diacetyl [periplasm]

106. 2-deoxy-D-ribose diffusion extracellular to periplasm
   2-deoxy-D-ribose [extracellular] ⇌ 2-deoxy-D-ribose [periplasm]

107. Deoxyribose transport via ABC system, periplasmatic
   ATP [cytoplasm] + 2-deoxy-D-ribose [periplasm] + H2O [cytoplasm] → ADP [cytoplasm] + 2-deoxy-D-ribose [cytoplasm] + H+ [cytoplasm] + phosphate [cytoplasm]

108. etha[c] diffusion extracellular to periplasm
   Ethanolamine [extracellular] ⇌ Ethanolamine [periplasm]

109. Ethanolamine transport in via proton symport, periplasmatic
   Ethanolamine [periplasm] + H+ [periplasm] → Ethanolamine [cytoplasm] + H+ [cytoplasm]

110. ethanesulfonate diffusion extracellular to periplasm
   ethanesulfonate [extracellular] ⇌ ethanesulfonate [periplasm]

111. ethanesulfonate transport via ABC system, periplasmatic
   ATP [cytoplasm] + ethanesulfonate [periplasm] + H2O [cytoplasm] → ADP [cytoplasm] + ethanesulfonate [cytoplasm] + H+ [cytoplasm] + phosphate [cytoplasm]

112. ethanol diffusion extracellular to periplasm
   Ethanol [extracellular] ⇌ Ethanol [periplasm]

113. ethanol reversible transport via proton symport, periplasmatic
   Ethanol [periplasm] + H+ [periplasm] ⇌ Ethanol [cytoplasm] + H+ [cytoplasm]

114. Fe2+ diffusion extracellular to periplasm
   Fe2+ [extracellular] ⇌ Fe2+ [periplasm]

115. iron (II) transport via ABC system, periplasmatic
   ATP [cytoplasm] + Fe2+ [periplasm] + H2O [cytoplasm] → ADP [cytoplasm] + Fe2+ [cytoplasm] + H+ [cytoplasm] + phosphate [cytoplasm]

116. Fe3+ diffusion extracellular to periplasm
   Fe3+ [extracellular] ⇌ Fe3+ [periplasm]

117. iron (III) transport via ABC system, periplasmatic, EC 3.6.3.30
   ATP [cytoplasm] + Fe3+ [periplasm] + H2O [cytoplasm] → ADP [cytoplasm] + Fe3+ [cytoplasm] + H+ [cytoplasm] + phosphate [cytoplasm]

118. iron III transport, periplasmatic
   Fe3+ [periplasm] → Fe3+ [cytoplasm]

119. Ferrichrome diffusion extracellular to periplasm
   Ferrichrome [extracellular] ⇌ Ferrichrome [periplasm]

120. Ferrichrome transport via ABC module, periplasmatic, EC 3.6.3.34
   ATP [cytoplasm] + Ferrichrome [periplasm] + H2O [cytoplasm] → ADP [cytoplasm] + Ferrichrome [cytoplasm] + H+ [cytoplasm] + phosphate [cytoplasm]

121. Formate diffusion extracellular to periplasm
   Formate [extracellular] ⇌ Formate [periplasm]

122. formate transport in via proton symport, periplasmatic
   Formate [periplasm] + H+ [periplasm] ⇌ Formate [cytoplasm] + H+ [cytoplasm]

123. D-Fructose diffusion extracellular to periplasm
   D-Fructose [extracellular] ⇌ D-Fructose [periplasm]

124. D-fructose transport via PEP:Pyr PTS, periplasmatic
   D-Fructose [periplasm] + Phosphoenolpyruvate [cytoplasm] → D-Fructose 1-phosphate [cytoplasm] + Pyruvate [cytoplasm]

125. Fumarate diffusion extracellular to periplasm
   Fumarate [extracellular] ⇌ Fumarate [periplasm]

126. Fumarate transport via proton symport (2 H), periplasmatic
   Fumarate [periplasm] + 2 H+ [periplasm] → Fumarate [cytoplasm] + 2 H+ [cytoplasm]

127. Fumarate transport via diffusion, periplasmatic
   Fumarate [cytoplasm] ⇌ Fumarate [periplasm]

128. D-Galactonate diffusion extracellular to periplasm
   D-Galactonate [extracellular] ⇌ D-Galactonate [periplasm]

129. D-galactonate transport via proton symport, reversible, periplasmatic
   D-Galactonate [periplasm] + H+ [periplasm] ⇌ D-Galactonate [cytoplasm] + H+ [cytoplasm]

130. galactitol diffusion extracellular to periplasm
   galactitol [extracellular] ⇌ galactitol [periplasm]

131. Galactitol transport via PEP:Pyr PTS, periplasmatic
   galactitol [periplasm] + Phosphoenolpyruvate [cytoplasm] → Galactitol 1-phosphate [cytoplasm] + Pyruvate [cytoplasm]

132. galacturonate transport in via proton symport, periplasmatic
   D-Galacturonate [cytoplasm] + H+ [cytoplasm] ⇌ D-Galacturonate [periplasm] + H+ [periplasm]

133. D-Galacturonate diffusion extracellular to periplasm
   D-Galacturonate [extracellular] ⇌ D-Galacturonate [periplasm]

134. D-Galactose diffusion extracellular to periplasm
   D-Galactose [extracellular] ⇌ D-Galactose [periplasm]

135. D-galactose transport via ABC system, periplasmatic, EC 3.6.3.17
   ATP [cytoplasm] + D-Galactose [periplasm] + H2O [cytoplasm] → ADP [cytoplasm] + D-Galactose [cytoplasm] + H+ [cytoplasm] + phosphate [cytoplasm]

136. D-Galactose Transport via Proton Symport, periplasmatic
   D-Galactose [periplasm] + 2 H+ [periplasm] ⇌ D-Galactose [cytoplasm] + 2 H+ [cytoplasm]

137. D-Glucosamine diffusion extracellular to periplasm
   D-Glucosamine [extracellular] ⇌ D-Glucosamine [periplasm]

138. D-glucosamine transport via PEP:Pyr PTS, periplasmatic
   D-Glucosamine [periplasm] + Phosphoenolpyruvate [cytoplasm] → D-Glucosamine 6-phosphate [cytoplasm] + Pyruvate [cytoplasm]

139. gamma-butyrobetaine transport, periplasmatic
   gamma-butyrobetaine [cytoplasm] → gamma-butyrobetaine [periplasm]

140. glycolaldehyde diffusion extracellular to periplasm
   glycolaldehyde [extracellular] ⇌ glycolaldehyde [periplasm]

141. Glycoaldehydye reversible transport, periplasmatic
   glycolaldehyde [periplasm] ⇌ glycolaldehyde [cytoplasm]

142. D-glucuronate diffusion extracellular to periplasm
   D-glucuronate [extracellular] ⇌ D-glucuronate [periplasm]

143. glucuronate transport in via proton symport, periplasmatic
   D-glucuronate [periplasm] + H+ [periplasm] ⇌ D-glucuronate [cytoplasm] + H+ [cytoplasm]

144. D-glucose diffusion extracellular to periplasm
   D-glucose [extracellular] ⇌ D-glucose [periplasm]

145. D-glucose transport via ABC system, periplasmatic, EC 3.6.3.17
   ATP [cytoplasm] + D-glucose [periplasm] + H2O [cytoplasm] → ADP [cytoplasm] + D-glucose [cytoplasm] + H+ [cytoplasm] + phosphate [cytoplasm]

146. D-glucose transport via PEP:Pyr PTS, periplasmatic
   D-glucose [periplasm] + Phosphoenolpyruvate [cytoplasm] → D-Glucose 6-phosphate [cytoplasm] + Pyruvate [cytoplasm]

147. L-glutamine diffusion extracellular to periplasm
   L-glutamine [extracellular] ⇌ L-glutamine [periplasm]

148. L-glutamine transport via ABC system, periplasmatic, EC 3.6.3.21
   ATP [cytoplasm] + L-glutamine [periplasm] + H2O [cytoplasm] → ADP [cytoplasm] + L-glutamine [cytoplasm] + H+ [cytoplasm] + phosphate [cytoplasm]

149. L-glutamate diffusion extracellular to periplasm
   L-glutamate [extracellular] ⇌ L-glutamate [periplasm]

150. L-glutamate transport via ABC system, periplasmatic, EC 3.6.3.21
   ATP [cytoplasm] + L-glutamate [periplasm] + H2O [cytoplasm] → ADP [cytoplasm] + L-glutamate [cytoplasm] + H+ [cytoplasm] + phosphate [cytoplasm]

151. L-glutamate transport in via proton symport, periplasmatic
   L-glutamate [periplasm] + H+ [periplasm] → L-glutamate [cytoplasm] + H+ [cytoplasm]

152. Major Facilitator (Mfs) Tcdb:2.A.18.6.3, periplasmatic
   L-glutamate [periplasm] + Sodium [periplasm] → L-glutamate [cytoplasm] + Sodium [cytoplasm]

153. Glycyl-L-asparagine diffusion extracellular to periplasm
   Glycyl-L-asparagine [extracellular] ⇌ Glycyl-L-asparagine [periplasm]

154. Glycyl-L-asparagine transport via ABC system, periplasmatic
   ATP [cytoplasm] + Glycyl-L-asparagine [periplasm] + H2O [cytoplasm] → ADP [cytoplasm] + Glycyl-L-asparagine [cytoplasm] + H+ [cytoplasm] + phosphate [cytoplasm]

155. Glycyl-L-aspartate diffusion extracellular to periplasm
   Glycyl-L-aspartate [extracellular] ⇌ Glycyl-L-aspartate [periplasm]

156. Glycyl-L-aspartate transport via ABC system, periplasmatic
   ATP [cytoplasm] + Glycyl-L-aspartate [periplasm] + H2O [cytoplasm] → ADP [cytoplasm] + Glycyl-L-aspartate [cytoplasm] + H+ [cytoplasm] + phosphate [cytoplasm]

157. glycine betaine diffusion extracellular to periplasm
   glycine betaine [extracellular] ⇌ glycine betaine [periplasm]

158. Glycine betaine transport via ABC system, periplasmatic
   ATP [cytoplasm] + glycine betaine [periplasm] + H2O [cytoplasm] → ADP [cytoplasm] + glycine betaine [cytoplasm] + H+ [cytoplasm] + phosphate [cytoplasm]

159. Glycerol 3-phosphate diffusion extracellular to periplasm
   Glycerol 3-phosphate [extracellular] ⇌ Glycerol 3-phosphate [periplasm]

160. sn-Glycerol 3-phosphate transport via ABC system, periplasmatic, EC 3.6.3.20
   ATP [cytoplasm] + Glycerol 3-phosphate [periplasm] + H2O [cytoplasm] → ADP [cytoplasm] + Glycerol 3-phosphate [cytoplasm] + H+ [cytoplasm] + phosphate [cytoplasm]

161. glycerol-3-phosphate transport in via proton symport irreversible, periplasmatic
   Glycerol 3-phosphate [periplasm] + H+ [periplasm] → Glycerol 3-phosphate [cytoplasm] + H+ [cytoplasm]

162. Gly-Cys diffusion extracellular to periplasm
   Gly-Cys [extracellular] ⇌ Gly-Cys [periplasm]

Subsystem: Transport, periplasmatic